One subsystem of 1118057.3 (emmamglass/ProbioticsAndWomensHealth), a genome-scale metabolic model of Peptoniphilus grossensis ph5: 3 reactions and 4 genes.
The model file names no subsystems; reactions are grouped by the subsystem or pathway that their identifiers have in BiGG, VMH, KEGG or MetaCyc, so a group may be only a fragment of its pathway.
Identifiers like phar:NCTC13077_00292 are KEGG genes, often of other species, which seem to stand in for this genome's matching genes.

reaction | equation | compartment | EC | gene rule | PMID
(5-Glutamyl)-peptide:amino-acid 5-glutamyltransferase | L-3-Cyanoalanine + L-Glutamate <=> gamma-Glutamyl-beta-cyanoalanine + H2O | cytosol | 2.3.2.2 | phar:NCTC13077_00292 or hpaz:K756_11830 | -
alpha-Aminopropiononitrile aminohydrolase | alpha-Aminopropiononitrile + 2 H2O + H+ <=> NH3 + D-Alanine | cytosol | 3.5.5.1 | ful:C4N20_08085 or fmo:C4N19_10815 | -
gamma-Amino-gamma-cyanobutanoate aminohydrolase | 4-Amino-4-cyanobutanoic acid + 2 H2O <=> NH3 + D-Glutamate | cytosol | 3.5.5.1 | ful:C4N20_08085 or fmo:C4N19_10815 | -

Genes: phar:NCTC13077_00292, hpaz:K756_11830, ful:C4N20_08085, fmo:C4N19_10815

Subsystem: Cyanoamino acid metabolism